# Cardiolipin Biosynthesis CL(16:0/19:0/21:0/i-22:0) (SMP0637698)

Organism: Rattus norvegicus
Category: Metabolite Pathway / Metabolic
Propagated by homology from SMP0206841

## Summary
Cardiolipin (CL) is an important component of the inner mitochondrial membrane where it constitutes about 20% of the total lipid composition. It is essential for the optimal function of numerous enzymes that are involved in mitochondrial energy metabolism (Wikipedia). Cardiolipin biosynthesis occurs mainly in the mitochondria, but there also exists an alternative synthesis route for CDP-diacylglycerol that takes place in the endoplasmic reticulum. This second route may supplement this pathway. All membrane-localized enzymes are coloured dark green in the image. First, dihydroxyacetone phosphate (or glycerone phosphate) from glycolysis is used by the cytosolic enzyme glycerol-3-phosphate dehydrogenase [NAD(+)] to synthesize sn-glycerol 3-phosphate. Second, the mitochondrial outer membrane enzyme glycerol-3-phosphate acyltransferase esterifies an acyl-group to the sn-1 position of sn-glycerol 3-phosphate to form 1-acyl-sn-glycerol 3-phosphate (lysophosphatidic acid or LPA). Third, the enzyme 1-acyl-sn-glycerol-3-phosphate acyltransferase converts LPA into phosphatidic acid (PA or 1,2-diacyl-sn-glycerol 3-phosphate) by esterifying an acyl-group to the sn-2 position of the glycerol backbone. PA is then transferred to the inner mitochondrial membrane to continue cardiolipin synthesis. Fourth, magnesium-dependent phosphatidate cytidylyltransferase catalyzes the conversion of PA into CDP-diacylglycerol. Fifth, CDP-diacylglycerol--glycerol-3-phosphate 3-phosphatidyltransferase synthesizes phosphatidylglycerophosphate (PGP). Sixth, phosphatidylglycerophosphatase and protein-tyrosine phosphatase dephosphorylates PGP to form phosphatidylglycerol (PG). Last, cardiolipin synthase catalyzes the synthesis of cardiolipin by transferring a phosphatidyl group from a second CDP-diacylglycerol to PG. It requires a divalent metal cation cofactor.

## References
PMID 15057822, PMID 22673903, PMID 15489334, PMID 15632090